Reactions with no subsystem in an organism or community that the file does not name (part 4 of 4)
Subsystem of model_updatedBiggDatabase (BioSystemsUM/bit-analysis), a genome-scale metabolic model of an organism or community that the file does not name. It holds 564 reactions and 333 genes.

reaction | equation | compartment | EC | gene rule | PMID
amet c+preqtrna c→ade c+h c+met L c+epxqtrna c | amet c S-Adenosyl-L-methionine + preqtrna c 7-aminomethyl-7-deazaguaninyl tRNA → ade c Adenine + h c H+ + epxqtrna c Epoxyquenosine34 tRNA + met L c L-Methionine | cytosol | - | WP_041572337 | -
amet c+2dmmq6 c→ahcys c+h c+mqn6 c | 2dmmq6 c 2-Demethylmenaquinone 6 + amet c S-Adenosyl-L-methionine → ahcys c S-Adenosyl-L-homocysteine + h c H+ + mqn6 c Menaquinone 6 | cytosol | - | WP_004089034 | -
2.0amet c+uppg3 c→2.0ahcys c+dscl c+h c | uppg3 c Uroporphyrinogen III + 2 amet c S-Adenosyl-L-methionine → 2 ahcys c S-Adenosyl-L-homocysteine + h c H+ + dscl c Dihydrosirohydrochlorin | cytosol | 2.1.1.107 | WP_004088148 | -
amet c+2ombz c→ahcys c+h c+2ommb c | 2ombz c 2-Octaprenyl-6-methoxy-1,4-benzoquinone + amet c S-Adenosyl-L-methionine → 2ommb c 2-Octaprenyl-3-methyl-6-methoxy-1,4-benzoquinone + ahcys c S-Adenosyl-L-homocysteine + h c H+ | cytosol | 2.1.1.163, 2.1.1.201 | WP_004089034 | -
2ohph c+amet c→2omph c+ahcys c+h c | 2ohph c 2-Octaprenyl-6-hydroxyphenol + amet c S-Adenosyl-L-methionine → ahcys c S-Adenosyl-L-homocysteine + h c H+ + 2omph c 2-Octaprenyl-6-methoxyphenol | cytosol | 2.1.1.222 | WP_004088501 | -
2omph c+0.5o2 c→2ombzl c | 2omph c 2-Octaprenyl-6-methoxyphenol + 0.5 o2 c O2 O2 → 2ombzl c 2-Octaprenyl-6-methoxy-1,4-benzoquinol | cytosol | - | WP_004088156 or WP_004088154 | -
amet c+dmtphllqne c→ahcys c+h c+phllqne c | dmtphllqne c Demethylphylloquinone + amet c S-Adenosyl-L-methionine → ahcys c S-Adenosyl-L-homocysteine + h c H+ + phllqne c Phylloquinone | cytosol | 2.1.1.163 | WP_004089034 | -
dtdpglu c⇌dtdpgal c | dtdpglu c DTDPglucose ⇌ dtdpgal c Dtdp-galactose | cytosol | - | WP_004088425 | -
grdp c+7.0ipdp c→7.0ppi c+npdp c | grdp c Geranyl diphosphate + 7 ipdp c Isopentenyl diphosphate → npdp c All-trans-Nonaprenyl diphosphate + 7 ppi c Diphosphate | cytosol | - | WP_004083792 | -
4hbz c+npdp c→ppi c+3nphb c | npdp c All-trans-Nonaprenyl diphosphate + 4hbz c 4-Hydroxybenzoate → 3nphb c 3-Nonaprenyl-4-hydroxybenzoate + ppi c Diphosphate | cytosol | - | WP_004087154 | -
frdp c+ipdp c→ppi c+ggdp c | frdp c Farnesyl diphosphate + ipdp c Isopentenyl diphosphate → ggdp c Geranylgeranyl diphosphate C20H33O7P2 + ppi c Diphosphate | cytosol | 2.5.1.29 | WP_011098141 | -
cdpdhdecg c+glyc3p c→cmp c+h c+pgp160 c | cdpdhdecg c CDP-1,2-dihexadecanoylglycerol + glyc3p c Glycerol 3-phosphate → h c H+ + cmp c CMP C9H12N3O8P + pgp160 c Phosphatidylglycerophosphate (dihexadecanoyl, n-C16:0) | cytosol | 2.7.8.5 | WP_004089556 | -
glyc3p c+mqn8 c→dhap c+mql8 c | glyc3p c Glycerol 3-phosphate + mqn8 c Menaquinone 8 → mql8 c Menaquinol 8 + dhap c Dihydroxyacetone phosphate | cytosol | - | WP_004088278 | -
glyc3p c+mqn7 c⇌dhap c+mql7 c | mqn7_c_Menaquinone 7 C46H64O2 + glyc3p c Glycerol 3-phosphate ⇌ mql7_c_Menaquinol 7 C46H66O2 + dhap c Dihydroxyacetone phosphate | cytosol | - | WP_004088278 | -
glyc3p c+q8 c→dhap c+q8h2 c | glyc3p c Glycerol 3-phosphate + q8 c Ubiquinone-8 → q8h2 c Ubiquinol-8 + dhap c Dihydroxyacetone phosphate | cytosol | - | WP_004088278 | -
glyc3p c+cdp12dgr1819Z160 c→cmp c+h c+pgp1819Z160 c | glyc3p c Glycerol 3-phosphate + cdp12dgr1819Z160 c CDP-1-(11Z)-octadecenoyl,2-hexadecanoyl-sn-glycerol → h c H+ + cmp c CMP C9H12N3O8P + pgp1819Z160 c Phosphatidylglycerophosphate (1-(9Z)-octadecenoyl,2-hexadecanoyl, 18:1(9Z)/16:0) | cytosol | - | WP_004089556 | -
accoa c+glyc3p c→coa c+aglp c | accoa c Acetyl-CoA + glyc3p c Glycerol 3-phosphate → aglp c 1-acyl-sn-glycerol 3-phosphate + coa c Coenzyme A | cytosol | - | WP_004089351 | -
ckdo c+kdolipid4 c→cmp c+h c+kdo2lipid4 c | kdolipid4 c KDO-lipid IV(A) + ckdo c CMP-3-deoxy-D-manno-octulosonate → h c H+ + cmp c CMP C9H12N3O8P + kdo2lipid4 c KDO(2)-lipid IV(A) | cytosol | 2.4.99.13 | WP_011097494 | -
ametam c+ptrc c→5mta c+h c+spmd c | ametam c S-Adenosylmethioninamine + ptrc c Putrescine → h c H+ + spmd c Spermidine + 5mta c 5-Methylthioadenosine | cytosol | 2.5.1.16 | WP_004087589 | -
ametam c+spmd c→5mta c+h c+sprm c | ametam c S-Adenosylmethioninamine + spmd c Spermidine → h c H+ + sprm c Spermine C10H30N4 + 5mta c 5-Methylthioadenosine | cytosol | 2.5.1.22, 2.5.1.16 | WP_004087589 | -
lpam c+hethmpp c⇌thmpp c+adhlam c | hethmpp_c_Hydroxy ethyl Thiamin diphosphate + lpam_c_Lipoamide C8H15NOS2 ⇌ adhlam c S-Acetyldihydrolipoamide + thmpp c Thiamine diphosphate | cytosol | - | WP_004088516 | -
atp c+dnad c+gln L c+h2o c→amp c+glu L c+h c+nad c+ppi c | dnad c Deamino-NAD+ + atp c ATP C10H12N5O13P3 + h2o c H2O H2O + gln L c L-Glutamine → amp c AMP C10H12N5O7P + h c H+ + glu L c L-Glutamate + nad c Nicotinamide adenine dinucleotide + ppi c Diphosphate | cytosol | 6.3.5.1 | WP_004572843 | -
chor c+gln L c→4adcho c+glu L c | chor c Chorismate + gln L c L-Glutamine → 4adcho c 4-amino-4-deoxychorismate + glu L c L-Glutamate | cytosol | 2.6.1.85 | WP_011097527 | -
atp c+gln L c+trnagln c→amp c+glntrna c+ppi c | trnagln c TRNA(Gln) + atp c ATP C10H12N5O13P3 + gln L c L-Glutamine → amp c AMP C10H12N5O7P + ppi c Diphosphate + glntrna c L-Glutaminyl-tRNA(Gln) | cytosol | 6.1.1.18 | WP_011097706 | -
gln L c+prlp c→aicar c+eig3p c+glu L c+h c | prlp c 5-[(5-phospho-1-deoxyribulos-1-ylamino)methylideneamino]-1-(5-phosphoribosyl)imidazole-4-carboxamide + gln L c L-Glutamine → aicar c 5-Amino-1-(5-Phospho-D-ribosyl)imidazole-4-carboxamide + h c H+ + glu L c L-Glutamate + eig3p c D-erythro-1-(Imidazol-4-yl)glycerol 3-phosphate | cytosol | - | (WP_004088319 and WP_004088317) or WP_004088319 or WP_004088317 | -
atp c+gln L c+h2o c+xmp c→amp c+glu L c+gmp c+2.0h c+ppi c | atp c ATP C10H12N5O13P3 + h2o c H2O H2O + xmp c Xanthosine 5'-phosphate + gln L c L-Glutamine → amp c AMP C10H12N5O7P + 2 h c H+ + gmp c GMP C10H12N5O8P + glu L c L-Glutamate + ppi c Diphosphate | cytosol | 6.3.5.2 | WP_004088421 | -
gmp c+h2o c→gsn c+pi c | gmp c GMP C10H12N5O8P + h2o c H2O H2O → pi c Phosphate + gsn c Guanosine | cytosol | 3.1.3.5 | WP_004084374 | -
atp c+gmp c⇌adp c+gdp c | gmp c GMP C10H12N5O8P + atp c ATP C10H12N5O13P3 ⇌ adp c ADP C10H12N5O10P2 + gdp c GDP C10H12N5O11P2 | cytosol | 2.7.4.8 | WP_004089000 | -
2.0atp c+gln L c+h2o c+hco3 c→2.0adp c+cbp c+glu L c+2.0h c+pi c | 2 atp c ATP C10H12N5O13P3 + h2o c H2O H2O + hco3 c Bicarbonate + gln L c L-Glutamine → pi c Phosphate + 2 adp c ADP C10H12N5O10P2 + 2 h c H+ + glu L c L-Glutamate + cbp c Carbamoyl phosphate | cytosol | 6.3.5.5 | WP_004085673 and WP_004089995 | -
asp L c+cbp c→cbasp c+h c+pi c | asp L c L-Aspartate + cbp c Carbamoyl phosphate → pi c Phosphate + h c H+ + cbasp c N-Carbamoyl-L-aspartate | cytosol | 2.1.3.2 | WP_038231721 | -
atp c+skm c→adp c+h c+skm5p c | skm c Shikimate + atp c ATP C10H12N5O13P3 → adp c ADP C10H12N5O10P2 + h c H+ + skm5p c Shikimate 5-phosphate | cytosol | 2.7.1.71 | WP_004090625 | -
fe2 c+scl c→3.0h c+sheme c | scl c Sirohydrochlorin + fe2 c Fe2+ mitochondria → sheme c Siroheme C42H36FeN4O16 + 3 h c H+ | cytosol | 4.99.1.4 | WP_004088148 | -
3hpalmACP c→h2o c+tpalm2eACP c | 3hpalmACP c R-3-hydroxypalmitoyl-[acyl-carrier protein] → h2o c H2O H2O + tpalm2eACP c Trans-Hexadec-2-enoyl-[acyl-carrier protein] | cytosol | 2.3.1.86, 2.3.1.85, 4.2.1.59, 4.2.1.61 | WP_004089335 | -
atp c+ile L c+trnaile c→amp c+iletrna c+ppi c | ile L c L-Isoleucine + trnaile c TRNA(Ile) + atp c ATP C10H12N5O13P3 → amp c AMP C10H12N5O7P + iletrna c L-Isoleucyl-tRNA(Ile) + ppi c Diphosphate | cytosol | 6.1.1.5 | WP_011098114 | -
atp c+trnatyr c+tyr L c→amp c+ppi c+tyrtrna c | trnatyr c TRNA(Tyr) + tyr L c L-Tyrosine + atp c ATP C10H12N5O13P3 → amp c AMP C10H12N5O7P + tyrtrna c L-Tyrosyl-tRNA(Tyr) + ppi c Diphosphate | cytosol | 6.1.1.1 | WP_004087787 | -
man6p c⇌f6p c | man6p c D-Mannose 6-phosphate ⇌ f6p c D-Fructose 6-phosphate | cytosol | 5.3.1.8 | WP_011097545 | -
g6p c⇌f6p c | g6p c D-Glucose 6-phosphate ⇌ f6p c D-Fructose 6-phosphate | cytosol | 5.3.1.9 | WP_004572957 | -
3ig3p c→g3p c+indole c | 3ig3p c C'-(3-Indolyl)-glycerol 3-phosphate → g3p c Glyceraldehyde 3-phosphate + indole c Indole | cytosol | 4.1.2.8, 4.2.1.20 | (WP_004083823 and WP_011097720) or WP_004083823 | -
indole c+ser L c→h2o c+trp L c | indole c Indole + ser L c L-Serine → trp L c L-Tryptophan + h2o c H2O H2O | cytosol | 4.2.1.122, 4.2.1.20 | (WP_004083823 and WP_011097720) or WP_011097720 | -
3hoctaACP c→h2o c+toctd2eACP c | 3hoctaACP c (R)-3-Hydroxyoctadecanoyl-[acyl-carrier protein] → toctd2eACP c Trans-octadec-2-enoyl-[acyl-carrier protein] + h2o c H2O H2O | cytosol | 4.2.1.61 | WP_004089335 | -
LalaDgluMdap c+atp c+uamr c→adp c+h c+pi c+ugmd c | uamr c UDP-N-acetylmuramate + LalaDgluMdap c L-alanine-D-glutamate-meso-2,6-diaminoheptanedioate + atp c ATP C10H12N5O13P3 → pi c Phosphate + adp c ADP C10H12N5O10P2 + h c H+ + ugmd c UDP-N-acetylmuramoyl-L-alanyl-D-gamma-glutamyl-meso-2,6-diaminopimelate | cytosol | - | WP_004090503 or WP_004087995 | -
LalaDgluMdapDala c+atp c+uamr c→adp c+h c+pi c+um4p c | uamr c UDP-N-acetylmuramate + LalaDgluMdapDala c L-alanine-D-glutamate-meso-2,6-diaminoheptanedioate-D-alanine + atp c ATP C10H12N5O13P3 → pi c Phosphate + adp c ADP C10H12N5O10P2 + h c H+ + um4p c UDP-N-acetylmuramoyl-L-alanyl-D-gamma-glutamyl-meso-2,6-diaminopimelate-D-alanine | cytosol | - | WP_004090503 or WP_004087995 | -
uacgam c⇌uacgala c | uacgam c UDP-N-acetyl-D-glucosamine ⇌ uacgala_c_UDP N acetyl D galactosamine C17H25N3O17P2 | cytosol | 5.1.3.2, 5.1.3.7 | WP_011097543 or WP_004088689 or WP_004088268 | -
dtmp c+h2o c→pi c+thymd c | dtmp c DTMP C10H13N2O8P + h2o c H2O H2O → pi c Phosphate + thymd c Thymidine C10H14N2O5 | cytosol | 3.1.3.5, 3.1.3.89, 3.1.3.35 | WP_004084374 | -
h2o c+u3aga HP c→ac c+u3hga HP c | u3aga HP c UDP-3-O-(3-hydroxypalmetoyl)-N-acetylglucosamine + h2o c H2O H2O → ac c Acetate + u3hga HP c UDP-3-O(3-hydroxypalmetoyl)-D-glucosamine | cytosol | - | WP_004090515 | -
air c+atp c+hco3 c→5caiz c+adp c+h c+pi c | air c 5-amino-1-(5-phospho-D-ribosyl)imidazole + atp c ATP C10H12N5O13P3 + hco3 c Bicarbonate → pi c Phosphate + adp c ADP C10H12N5O10P2 + h c H+ + 5caiz c 5-phosphoribosyl-5-carboxyaminoimidazole | cytosol | 6.3.4.18 | WP_004087416 | -
air c+atp c+co2 c+h2o c→5aizc c+adp c+2.0h c+pi c | co2 c CO2 CO2 + air c 5-amino-1-(5-phospho-D-ribosyl)imidazole + atp c ATP C10H12N5O13P3 + h2o c H2O H2O → pi c Phosphate + adp c ADP C10H12N5O10P2 + 2 h c H+ + 5aizc c 5-amino-1-(5-phospho-D-ribosyl)imidazole-4-carboxylate | cytosol | - | WP_004087416 and WP_011098337 | -
h2o c+udcpdp c→h c+pi c+udcpp c | udcpdp c Undecaprenyl diphosphate + h2o c H2O H2O → pi c Phosphate + h c H+ + udcpp c Undecaprenyl phosphate | cytosol | - | WP_004572826 | -
udcpp c+ugmda c→uagmda c+ump c | udcpp c Undecaprenyl phosphate + ugmda c UDP-N-acetylmuramoyl-L-alanyl-D-glutamyl-meso-2,6-diaminopimeloyl-D-alanyl-D-alanine → uagmda c Undecaprenyl-diphospho-N-acetylmuramoyl-L-alanyl-D-glutamyl-meso-2,6-diaminopimeloyl-D-alanyl-D-alanine + ump c UMP C9H11N2O9P | cytosol | 2.7.8.13 | WP_004084478 | -
udpg c⇌udpgal c | udpg c UDPglucose ⇌ udpgal c UDPgalactose | cytosol | 5.1.3.2 | WP_011097543 or WP_004088268 or WP_004088425 | -
pran c→2cpr5p c | pran c N-(5-Phospho-D-ribosyl)anthranilate → 2cpr5p c 1-(2-Carboxyphenylamino)-1-deoxy-D-ribulose 5-phosphate | cytosol | 5.3.1.24 | WP_004090663 | -
atp c+thmmp c→adp c+thmpp c | thmmp c Thiamin monophosphate + atp c ATP C10H12N5O13P3 → adp c ADP C10H12N5O10P2 + thmpp c Thiamine diphosphate | cytosol | 2.7.4.16 | WP_004089682 | -
dxyl5p c+thissh c+imgly c→h c+2.0h2o c+this c+2c4mthzep c | thissh c Thiamine biosynthesis intermediate 5 + dxyl5p c 1-deoxy-D-xylulose 5-phosphate + imgly c Iminoglycine → h c H+ + this c Thiamine biosynthesis intermediate 1 + 2c4mthzep c 2-[(2R,5Z)-2-Carboxy-4-methylthiazol-5(2H)-ylidene]ethyl phosphate + 2 h2o c H2O H2O | cytosol | - | WP_004090471 | -
atp c+glyc c→adp c+glyc3p c+h c | glyc c Glycerol + atp c ATP C10H12N5O13P3 → adp c ADP C10H12N5O10P2 + h c H+ + glyc3p c Glycerol 3-phosphate | cytosol | 2.7.1.30 | WP_004088276 | -
23dhmb c→3mob c+h2o c | 23dhmb c (R)-2,3-Dihydroxy-3-methylbutanoate → 3mob c 3-Methyl-2-oxobutanoate + h2o c H2O H2O | cytosol | 4.2.1.9 | WP_004087662 or WP_004089304 | -
atp c+didp c⇌adp c+ditp c | didp c DIDP; 2'-deoxyinosine-5'-diphosphate(3-) + atp c ATP C10H12N5O13P3 ⇌ ditp c DITP(4-) + adp c ADP C10H12N5O10P2 | cytosol | 2.7.4.6 | WP_004083578 | -
ditp c+h2o c→dimp c+h c+ppi c | ditp c DITP(4-) + h2o c H2O H2O → h c H+ + dimp c DIMP C10H12N4O7P + ppi c Diphosphate | cytosol | 3.6.1.66 | WP_011097520 | -
taur c+glu5pept c→peptide c+glu5t c | glu5pept c 5-l-glutamyl-peptide + taur c Taurine C2H7NO3S → glu5t c 5-l-glutamyl-taurine + peptide_c_TRNA charged with amino acids for peptide synthesis | cytosol | - | WP_004087907 | -
h2o c+o2 c+pyam5p c→h2o2 c+nh4 c+pydx5p c | pyam5p c Pyridoxamine 5'-phosphate + h2o c H2O H2O + o2 c O2 O2 → h2o2 c Hydrogen peroxide + pydx5p c Pyridoxal 5'-phosphate + nh4 c Ammonium | cytosol | 1.4.3.5 | WP_004090626 | -
atp c+trnaval c+val L c→amp c+ppi c+valtrna c | trnaval c TRNA(Val) + val L c L-Valine + atp c ATP C10H12N5O13P3 → amp c AMP C10H12N5O7P + valtrna c L-Valyl-tRNA(Val) + ppi c Diphosphate | cytosol | 6.1.1.9 | WP_004087603 | -
r1p c⇌r5p c | r1p c Alpha-D-Ribose 1-phosphate ⇌ r5p c Alpha-D-Ribose 5-phosphate | cytosol | 5.4.2.7, 5.4.2.2 | WP_004089079 or WP_004572931 or WP_011097510 | -
r5p c⇌ru5p D c | r5p c Alpha-D-Ribose 5-phosphate ⇌ ru5p D c D-Ribulose 5-phosphate | cytosol | 5.3.1.6 | WP_004091185 | -
ru5p D c→db4p c+for c+h c | ru5p D c D-Ribulose 5-phosphate → for c Formate + h c H+ + db4p c 3,4-dihydroxy-2-butanone 4-phosphate | cytosol | 4.1.99.12 | WP_004089678 | -
4r5au c+db4p c→dmlz c+2.0h2o c+pi c | db4p c 3,4-dihydroxy-2-butanone 4-phosphate + 4r5au c 4-(1-D-Ribitylamino)-5-aminouracil → pi c Phosphate + dmlz c 6,7-Dimethyl-8-(1-D-ribityl)lumazine + 2 h2o c H2O H2O | cytosol | 2.5.1.78, 2.5.1.9 | WP_004089677 and WP_004086411 | -
2.0dmlz c→4r5au c+ribflv c | 2 dmlz c 6,7-Dimethyl-8-(1-D-ribityl)lumazine → ribflv c Riboflavin C17H20N4O6 + 4r5au c 4-(1-D-Ribitylamino)-5-aminouracil | cytosol | 2.5.1.9 | WP_004089677 and WP_004086411 | -
atp c+ribflv c→adp c+fmn c+h c | ribflv c Riboflavin C17H20N4O6 + atp c ATP C10H12N5O13P3 → adp c ADP C10H12N5O10P2 + h c H+ + fmn c FMN C17H19N4O9P | cytosol | 2.7.1.26 | WP_011098115 | -
fmn c+h2o c→pi c+ribflv c | fmn c FMN C17H19N4O9P + h2o c H2O H2O → pi c Phosphate + ribflv c Riboflavin C17H20N4O6 | cytosol | 3.1.3.2, 3.1.3.102 | WP_004084374 | -
ru5p D c⇌ara5p c | ru5p D c D-Ribulose 5-phosphate ⇌ ara5p c D-Arabinose 5-phosphate | cytosol | 5.3.1.13 | WP_011097728 | -
ru5p D c⇌xu5p D c | ru5p D c D-Ribulose 5-phosphate ⇌ xu5p D c D-Xylulose 5-phosphate | cytosol | 5.1.3.1 | WP_004572980 | -
atp c+12dgr HP c→adp c+h c+pa Hp c | 12dgr HP c 1,2-Diacylglycerol Hp specific + atp c ATP C10H12N5O13P3 → adp c ADP C10H12N5O10P2 + h c H+ + pa Hp c Phosphatidic acid Hp specific | cytosol | - | WP_004091057 | -
dhnpt c⇌gcald c+2ahhmp c | dhnpt c Dihydroneopterin ⇌ 2ahhmp c 2 Amino 4 hydroxy 6 hydroxymethyl 7 8 dihydropteridine C7H9N5O2 + gcald c Glycolaldehyde | cytosol | - | WP_004089808 | -
4abz c+2ahhmp c→dhpt c+h2o c | 2ahhmp c 2 Amino 4 hydroxy 6 hydroxymethyl 7 8 dihydropteridine C7H9N5O2 + 4abz c 4-Aminobenzoate → dhpt c Dihydropteroate + h2o c H2O H2O | cytosol | - | WP_004087672 | -
atp c+2ahhmp c→amp c+h c+2ahhmd c | 2ahhmp c 2 Amino 4 hydroxy 6 hydroxymethyl 7 8 dihydropteridine C7H9N5O2 + atp c ATP C10H12N5O13P3 → amp c AMP C10H12N5O7P + h c H+ + 2ahhmd c 2 Amino 4 hydroxy 6 hydroxymethyl 7 8 dihydropteridine diphosphate C7H8N5O8P2 | cytosol | - | WP_042466345 | -
4abz c+2ahhmd c→dhpt c+ppi c | 4abz c 4-Aminobenzoate + 2ahhmd c 2 Amino 4 hydroxy 6 hydroxymethyl 7 8 dihydropteridine diphosphate C7H8N5O8P2 → dhpt c Dihydropteroate + ppi c Diphosphate | cytosol | 2.5.1.15 | WP_004087672 | -
4abz c+2ahhmd c→dhpt c | 4abz c 4-Aminobenzoate + 2ahhmd c 2 Amino 4 hydroxy 6 hydroxymethyl 7 8 dihydropteridine diphosphate C7H8N5O8P2 → dhpt c Dihydropteroate | cytosol | - | WP_004087672 | -
atp c+glc D c→adp c+g6p c+h c | glc D c D-Glucose + atp c ATP C10H12N5O13P3 → adp c ADP C10H12N5O10P2 + h c H+ + g6p c D-Glucose 6-phosphate | cytosol | 2.7.1.2, 2.7.1.1 | WP_004089300 or WP_004089098 | -
g1p c⇌g6p c | g1p c D-Glucose 1-phosphate ⇌ g6p c D-Glucose 6-phosphate | cytosol | 5.4.2.8, 5.4.2.5, 5.4.2.2 | WP_004089079 or WP_004572931 or WP_011097510 | -
g6p c→g6p B c | g6p c D-Glucose 6-phosphate → g6p B c Beta D glucose 6 phosphate C6H11O9P | cytosol | 5.3.1.9, 5.1.3.15 | WP_004572957 | -
h2o c+xtp c→h c+ppi c+xmp c | xtp c XTP + h2o c H2O H2O → h c H+ + ppi c Diphosphate + xmp c Xanthosine 5'-phosphate | cytosol | 3.6.1.66 | WP_011097520 | -
h2o c+xmp c→pi c+xtsn c | h2o c H2O H2O + xmp c Xanthosine 5'-phosphate → pi c Phosphate + xtsn c Xanthosine | cytosol | 3.1.3.5 | WP_004084374 | -
atp c+dtdp c⇌adp c+dttp c | dtdp c DTDP C10H13N2O11P2 + atp c ATP C10H12N5O13P3 ⇌ adp c ADP C10H12N5O10P2 + dttp c DTTP C10H13N2O14P3 | cytosol | 2.7.4.6 | WP_004083578 | -
glu5pept c+smscys c→peptide c+gglusem c | glu5pept c 5-l-glutamyl-peptide + smscys c Se-methylselenocysteine → gglusem c Gamma-gamma-se-methylselenocysteine + peptide_c_TRNA charged with amino acids for peptide synthesis | cytosol | - | WP_004087907 | -
gtp c+h2o c→ahdt c+for c+h c | h2o c H2O H2O + gtp c GTP C10H12N5O14P3 → for c Formate + h c H+ + ahdt c 2-Amino-4-hydroxy-6-(erythro-1,2,3-trihydroxypropyl)dihydropteridine triphosphate | cytosol | 3.5.4.16 | WP_004091133 | -
murein5p5p5p p→2.0ala D p+murein5px4px4p p | murein5p5p5p p Three linked disacharide pentapeptide murein units (uncrosslinked, middle of chain) → 2 ala D p D-Alanine + murein5px4px4p p Three disacharide linked murein units (pentapeptide crosslinked tetrapeptide (A2pm->D-ala) tetrapeptide corsslinked tetrapeptide (A2pm->D-ala)) (middle of chain) | periplasm | - | WP_004090588 or WP_011098289 | -
2p4c2me c→2mecdp c+cmp c | 2p4c2me c 2-phospho-4-(cytidine 5'-diphospho)-2-C-methyl-D-erythritol → cmp c CMP C9H12N3O8P + 2mecdp c 2-C-methyl-D-erythritol 2,4-cyclodiphosphate | cytosol | 4.6.1.12 | WP_004090564 | -
asp L c→fum c+nh4 c | asp L c L-Aspartate → fum c Fumarate + nh4 c Ammonium | cytosol | 4.3.1.1 | WP_011097773 | -
atp c+gdp c⇌adp c+gtp c | gdp c GDP C10H12N5O11P2 + atp c ATP C10H12N5O13P3 ⇌ adp c ADP C10H12N5O10P2 + gtp c GTP C10H12N5O14P3 | cytosol | 2.7.4.6 | WP_004083578 | -
h2o c+mi3p D c→inost c+pi c | mi3p D c 1D-myo-Inositol 3-phosphate + h2o c H2O H2O → pi c Phosphate + inost c Myo-Inositol | cytosol | 3.1.3.25 | WP_004088505 | -
atp c+lys L c+trnalys c→amp c+lystrna c+ppi c | trnalys c TRNA(Lys) + lys L c L-Lysine + atp c ATP C10H12N5O13P3 → amp c AMP C10H12N5O7P + ppi c Diphosphate + lystrna c L-Lysine-tRNA (Lys) | cytosol | 6.1.1.6 | WP_004090013 or WP_004090356 | -
acser c+seln c→ac c+2.0h c+selcys c | acser c O-Acetyl-L-serine + seln c Selenide → ac c Acetate + 2 h c H+ + selcys c Selenocysteine | cytosol | 2.5.1.47 | WP_004088146 | -
murein5p5p p→ala D p+murein5px4p p | murein5p5p p Two linked disacharide pentapeptide murein units (uncrosslinked, middle of chain) → ala D p D-Alanine + murein5px4p p Two disacharide linked murein units, pentapeptide crosslinked tetrapeptide (A2pm->D-ala) (middle of chain) | periplasm | - | WP_004090588 or WP_011098289 | -
dhor S c+mqn8 c→mql8 c+orot c | mqn8 c Menaquinone 8 + dhor S c (S)-Dihydroorotate → mql8 c Menaquinol 8 + orot c Orotate C5H3N2O4 | cytosol | - | WP_004090333 | -
dcmp c+h2o c→dcyt c+pi c | dcmp c DCMP C9H12N3O7P + h2o c H2O H2O → pi c Phosphate + dcyt c Deoxycytidine | cytosol | 3.1.3.5, 3.1.3.89 | WP_004084374 | -
asp L c+atp c+trnaasp c→amp c+asptrna c+ppi c | trnaasp c TRNA(Asp) + asp L c L-Aspartate + atp c ATP C10H12N5O13P3 → amp c AMP C10H12N5O7P + asptrna c L-Aspartyl-tRNA(Asp) + ppi c Diphosphate | cytosol | 6.1.1.12, 6.1.1.23 | WP_004089732 | -
cdpdhdecg c+ser L c→cmp c+h c+ps160 c | cdpdhdecg c CDP-1,2-dihexadecanoylglycerol + ser L c L-Serine → ps160 c Phosphatidylserine (dihexadecanoyl, n-C16:0) + h c H+ + cmp c CMP C9H12N3O8P | cytosol | 2.7.8.8 | WP_004089798 | -
3hbcoa R c⇌b2coa c+h2o c | 3hbcoa R c (R)-3-Hydroxybutyryl-CoA ⇌ b2coa c Crotonoyl-CoA + h2o c H2O H2O | cytosol | 4.2.1.55 | WP_004572809 | -
preq1 c→preqtrna c | preq1 c 7-aminomethyl-7-deazaguanine → preqtrna c 7-aminomethyl-7-deazaguaninyl tRNA | cytosol | - | WP_004572967 | -
gtp c+h2o c→gmp c+h c+ppi c | h2o c H2O H2O + gtp c GTP C10H12N5O14P3 → h c H+ + gmp c GMP C10H12N5O8P + ppi c Diphosphate | cytosol | 3.6.1.8, 3.6.1.9 | WP_011097520 | -
h2o c+ppgpp c→gdp c+ppi c | ppgpp c Guanosine 3',5'-bis(diphosphate) + h2o c H2O H2O → gdp c GDP C10H12N5O11P2 + ppi c Diphosphate | cytosol | 3.1.7.2 | WP_004089929 | -
ap4a c+h2o c→2.0adp c+2.0h c | h2o c H2O H2O + ap4a c P1,P4-Bis(5'-adenosyl) tetraphosphate → 2 adp c ADP C10H12N5O10P2 + 2 h c H+ | cytosol | 3.6.1.41 | WP_011098001 | -
amp c+atp c⇌2.0adp c | amp c AMP C10H12N5O7P + atp c ATP C10H12N5O13P3 ⇌ 2 adp c ADP C10H12N5O10P2 | cytosol | 2.7.4.3 | WP_004087997 | -
atp c+gtp c→amp c+gdptp c+h c | atp c ATP C10H12N5O13P3 + gtp c GTP C10H12N5O14P3 → amp c AMP C10H12N5O7P + gdptp c Guanosine 3'-diphosphate 5'-triphosphate + h c H+ | cytosol | 2.7.6.5 | WP_004090591 or WP_004089929 | -
o2 c+2.0n2ppn c→2.0h c+2.0no2 c+2.0acetone c | 2 n2ppn c 2-Nitropropane + o2 c O2 O2 → 2 h c H+ + 2 acetone c Acetone + 2 no2 c Nitrite | cytosol | 1.13.11.32, 1.13.12.16 | WP_011097498 | -
h2o c+nmn c→pi c+rnam c | nmn c NMN C11H14N2O8P + h2o c H2O H2O → pi c Phosphate + rnam c N Ribosylnicotinamide C11H15N2O5 | cytosol | 3.1.3.5 | WP_004084374 | -
murein5p5p p→alaala p+murein5px3p p | murein5p5p p Two linked disacharide pentapeptide murein units (uncrosslinked, middle of chain) → alaala p D-Alanyl-D-alanine + murein5px3p p Two disacharide linked murein units, pentapeptide corsslinked tripeptide (A2pm->A2pm) (middle of chain) | periplasm | - | WP_004090588 or WP_011098289 | -
lipidX HP c+u2ga HP c→2.0h c+udp c+lipidA HP c | lipidX HP c LipidX HP + u2ga HP c U2ga HP → 2 h c H+ + lipidA HP c LipidA HP + udp c UDP C9H11N2O12P2 | cytosol | - | WP_004089337 | -
asp L c+h2o c+o2 c→h2o2 c+nh4 c+oaa c | asp L c L-Aspartate + h2o c H2O H2O + o2 c O2 O2 → h2o2 c Hydrogen peroxide + oaa c Oxaloacetate + nh4 c Ammonium | cytosol | 1.4.3.16, 1.4.3.2 | WP_004089284 or WP_004572875 | -
asn L c+atp c+trnaasn c→amp c+asntrna c+ppi c | trnaasn c TRNA Asn C10H17O10PR2 + asn L c L-Asparagine + atp c ATP C10H12N5O13P3 → amp c AMP C10H12N5O7P + asntrna c L-Asparaginyl-tRNA(Asn) + ppi c Diphosphate | cytosol | 6.1.1.22 | WP_004090342 | -
atp c+ser L c+trnaser c→amp c+ppi c+sertrna c | trnaser c TRNA(Ser) + ser L c L-Serine + atp c ATP C10H12N5O13P3 → amp c AMP C10H12N5O7P + sertrna c L-Seryl-tRNA(Ser) + ppi c Diphosphate | cytosol | 6.1.1.11 | WP_004088264 | -
2pglyc c+h2o c→glyclt c+pi c | 2pglyc c 2-Phosphoglycolate + h2o c H2O H2O → pi c Phosphate + glyclt c Glycolate C2H3O3 | cytosol | 3.1.3.18 | WP_004088499 | -
glyclt c+o2 c→glx c+h2o2 c | glyclt c Glycolate C2H3O3 + o2 c O2 O2 → h2o2 c Hydrogen peroxide + glx c Glyoxylate | cytosol | 1.1.3.15 | WP_004089932 or WP_004088327 | -
atp c→adp c+pi c | atp c ATP C10H12N5O13P3 → pi c Phosphate + adp c ADP C10H12N5O10P2 | cytosol | - | WP_011097758 | -
thr L c→2obut c+nh4 c | thr L c L-Threonine → 2obut c 2-Oxobutanoate + nh4 c Ammonium | cytosol | 4.3.1.19 | WP_004572807 | -
amp c+h2o c→adn c+pi c | amp c AMP C10H12N5O7P + h2o c H2O H2O → pi c Phosphate + adn c Adenosine | cytosol | 3.1.3.5 | WP_004084374 | -
damp c+h2o c→dad 2 c+pi c | damp c DAMP C10H12N5O6P + h2o c H2O H2O → pi c Phosphate + dad 2 c Deoxyadenosine | cytosol | 3.1.3.5, 3.1.3.89 | WP_004084374 | -
h2o c+cysi L c→nh4 c+pyr c+thcys c | cysi L c L Cystine C6H12N2O4S2 + h2o c H2O H2O → thcys c Thiocysteine + pyr c Pyruvate + nh4 c Ammonium | cytosol | 4.4.1.8, 4.4.1.1 | WP_004088196 | -
atp c+thr L c+trnathr c→amp c+ppi c+thrtrna c | thr L c L-Threonine + atp c ATP C10H12N5O13P3 + trnathr c TRNA(Thr) → amp c AMP C10H12N5O7P + ppi c Diphosphate + thrtrna c L-Threonyl-tRNA(Thr) | cytosol | 6.1.1.3 | WP_004090399 | -
atp c+h2o c+selmeth c→pi c+ppi c+seasmet c | atp c ATP C10H12N5O13P3 + h2o c H2O H2O + selmeth c Selenomethionine → pi c Phosphate + seasmet c Se-Adenosylselenomethionine + ppi c Diphosphate | cytosol | 2.5.1.6 | WP_004089874 | -
2.0o2 c+2.03hanthrn c→2.0h2o2 c+cvn c | 2 3hanthrn c 3 Hydroxyanthranilate C7H7NO3 + 2 o2 c O2 O2 → 2 h2o2 c Hydrogen peroxide + cvn c Cinnavalinante | cytosol | - | WP_012382660 | -
6pgc c→2ddg6p c+h2o c | 6pgc c 6-Phospho-D-gluconate → 2ddg6p c 2-Dehydro-3-deoxy-D-gluconate 6-phosphate + h2o c H2O H2O | cytosol | 4.2.1.12 | WP_004087662 or WP_004089304 | -
2ddg6p c→g3p c+pyr c | 2ddg6p c 2-Dehydro-3-deoxy-D-gluconate 6-phosphate → g3p c Glyceraldehyde 3-phosphate + pyr c Pyruvate | cytosol | 4.1.2.55, 4.1.2.14 | WP_004089306 | -
atp c+idp c⇌adp c+itp c | idp c IDP C10H11N4O11P2 + atp c ATP C10H12N5O13P3 ⇌ adp c ADP C10H12N5O10P2 + itp c ITP C10H11N4O14P3 | cytosol | 2.7.4.6 | WP_004083578 | -
h2o c+itp c→h c+imp c+ppi c | h2o c H2O H2O + itp c ITP C10H11N4O14P3 → h c H+ + imp c IMP C10H11N4O8P + ppi c Diphosphate | cytosol | 3.6.1.8, 3.6.1.9 | WP_011097520 | -
asp L c+gtp c+imp c→dcamp c+gdp c+2.0h c+pi c | imp c IMP C10H11N4O8P + asp L c L-Aspartate + gtp c GTP C10H12N5O14P3 → pi c Phosphate + gdp c GDP C10H12N5O11P2 + 2 h c H+ + dcamp c N6-(1,2-Dicarboxyethyl)-AMP | cytosol | 6.3.4.4 | WP_004089785 | -
h2o c+imp c→ins c+pi c | imp c IMP C10H11N4O8P + h2o c H2O H2O → pi c Phosphate + ins c Inosine | cytosol | 3.1.3.99, 3.1.3.5 | WP_004084374 | -
3hbutACP c⇌but2eACP c+h2o c | 3hbutACP c (R)-3-Hydroxybutanoyl-[acyl-carrier protein] ⇌ but2eACP c But-2-enoyl-[acyl-carrier protein] + h2o c H2O H2O | cytosol | - | WP_004089335 | -
ser L c→nh4 c+pyr c | ser L c L-Serine → pyr c Pyruvate + nh4 c Ammonium | cytosol | 4.3.1.15, 4.3.1.19, 4.3.1.17 | WP_004572807 | -
h2o c+ncam c→nac c+nh4 c | ncam c Nicotinamide + h2o c H2O H2O → nac c Nicotinate + nh4 c Ammonium | cytosol | 3.5.1.19 | WP_004088271 | -
2oph c+0.5o2 c→2ohph c | 2oph c 2-Octaprenylphenol + 0.5 o2 c O2 O2 → 2ohph c 2-Octaprenyl-6-hydroxyphenol | cytosol | - | WP_004572819 | -
atp c+leu L c+trnaleu c→amp c+leutrna c+ppi c | leu L c L-Leucine + trnaleu c TRNA(Leu) + atp c ATP C10H12N5O13P3 → amp c AMP C10H12N5O7P + leutrna c L-Leucyl-tRNA(Leu) + ppi c Diphosphate | cytosol | 6.1.1.4 | WP_004088586 | -
man1p c⇌man6p c | man1p c D-Mannose 1-phosphate ⇌ man6p c D-Mannose 6-phosphate | cytosol | 5.4.2.8 | WP_004089079 or WP_004572931 or WP_011097510 | -
h2o c+prbatp c→h c+ppi c+prbamp c | prbatp c 1-(5-Phosphoribosyl)-ATP + h2o c H2O H2O → h c H+ + prbamp c 1-(5-Phosphoribosyl)-AMP + ppi c Diphosphate | cytosol | 3.6.1.31 | WP_004088320 | -
h2o c+prbamp c→prfp c | prbamp c 1-(5-Phosphoribosyl)-AMP + h2o c H2O H2O → prfp c 1-(5-Phosphoribosyl)-5-[(5-phosphoribosylamino)methylideneamino]imidazole-4-carboxamide | cytosol | 3.5.4.19 | WP_004088320 | -
prfp c⇌prlp c | prfp c 1-(5-Phosphoribosyl)-5-[(5-phosphoribosylamino)methylideneamino]imidazole-4-carboxamide ⇌ prlp c 5-[(5-phospho-1-deoxyribulos-1-ylamino)methylideneamino]-1-(5-phosphoribosyl)imidazole-4-carboxamide | cytosol | 5.3.1.16 | WP_004088318 | -
asp L c+o2 c→h c+h2o2 c+iasp c | asp L c L-Aspartate + o2 c O2 O2 → h2o2 c Hydrogen peroxide + h c H+ + iasp c Iminoaspartate | cytosol | 1.4.3.16 | WP_004089284 or WP_004572875 | -
h2o c+lgt S c→gthrd c+h c+lac D c | lgt S c (R)-S-Lactoylglutathione + h2o c H2O H2O → h c H+ + lac D c D-Lactate + gthrd c Reduced glutathione | cytosol | 3.1.2.6 | WP_011098005 | -
gtp c+3.0h2o c→for c+2.0h c+ppi c+25dhpp c | 3 h2o c H2O H2O + gtp c GTP C10H12N5O14P3 → for c Formate + 2 h c H+ + ppi c Diphosphate + 25dhpp c 2 5 Diamino 6 hydroxy 4 5 phosphoribosylamino pyrimidine C9H14N5O8P | cytosol | - | WP_004089678 | -
tg160 c→12dgr160 c+0.015decacid c+0.048dodecacid c+0.003tetdecacid c+0.003pendecacid c+0.281hexadecacid c+0.192hexedecacid c+0.017hepadecacid c+0.016hepedecacid c+0.008octadecacid c+0.375octedecacid c+0.041bhdodec c | tg160 c Triacylglycerol → 0.281 hexadecacid c Hexadecanoic acid + 0.192 hexedecacid c Hexadecenoic acid + 0.003 tetdecacid c Tetradecanoic acid + 12dgr160 c 1,2-Diacyl-sn-glycerol (dihexadecanoyl, n-C16:0) + 0.015 decacid c Decanoic acid + 0.048 dodecacid c Dodecanoic acid + 0.003 pendecacid c Pentadecanoic acid + 0.017 hepadecacid c Heptadecanoic acid + 0.016 hepedecacid c Heptadecenoic acid + 0.008 octadecacid c Octadecanoic acid + 0.375 octedecacid c Octadecenoic acid + 0.041 bhdodec c Beta hydroxy dodecanoic acid | cytosol | - | WP_012382466 | -
12dgr160 c+atp c→adp c+h c+pa160 c | 12dgr160 c 1,2-Diacyl-sn-glycerol (dihexadecanoyl, n-C16:0) + atp c ATP C10H12N5O13P3 → adp c ADP C10H12N5O10P2 + h c H+ + pa160 c 1,2-dihexadecanoyl-sn-glycerol 3-phosphate | cytosol | 2.7.1.107 | WP_004091057 | -
12dgr160 c→0.015decacid c+0.048dodecacid c+0.003tetdecacid c+0.003pendecacid c+0.281hexadecacid c+0.192hexedecacid c+0.017hepadecacid c+0.016hepedecacid c+0.008octadecacid c+0.375octedecacid c+0.041bhdodec c+ag160 c | 12dgr160 c 1,2-Diacyl-sn-glycerol (dihexadecanoyl, n-C16:0) → 0.281 hexadecacid c Hexadecanoic acid + 0.192 hexedecacid c Hexadecenoic acid + 0.003 tetdecacid c Tetradecanoic acid + ag160 c Acylglycerol + 0.015 decacid c Decanoic acid + 0.048 dodecacid c Dodecanoic acid + 0.003 pendecacid c Pentadecanoic acid + 0.017 hepadecacid c Heptadecanoic acid + 0.016 hepedecacid c Heptadecenoic acid + 0.008 octadecacid c Octadecanoic acid + 0.375 octedecacid c Octadecenoic acid + 0.041 bhdodec c Beta hydroxy dodecanoic acid | cytosol | - | WP_012382466 | -
atp c+fru c→adp c+f6p c+h c | fru c D-Fructose + atp c ATP C10H12N5O13P3 → adp c ADP C10H12N5O10P2 + h c H+ + f6p c D-Fructose 6-phosphate | cytosol | 2.7.1.1, 2.7.1.4 | WP_011097978 | -
acser c+tsul c→ac c+scys L c | acser c O-Acetyl-L-serine + tsul c Thiosulfate → ac c Acetate + scys L c S-Sulfo-L-cysteine | cytosol | 2.5.1.47 | WP_004088146 | -
h2o c+selcyst c→h c+nh4 c+pyr c+selhcys c | selcyst c Selenocystathionine + h2o c H2O H2O → selhcys c Selenohomocysteine + h c H+ + pyr c Pyruvate + nh4 c Ammonium | cytosol | 4.4.1.8 | WP_004088196 | -
anhm c+atp c+h2o c→acmum6p c+adp c+h c | anhm c 1,6-anhydrous-N-Acetylmuramate + atp c ATP C10H12N5O13P3 + h2o c H2O H2O → adp c ADP C10H12N5O10P2 + h c H+ + acmum6p c N-acetylmuramate 6-phosphate | cytosol | - | WP_004087784 | -
h2o c+chtbs c→2.0acgam c | chtbs c N,N'-diacetylchitobiose + h2o c H2O H2O → 2 acgam c N-Acetyl-D-glucosamine | cytosol | 3.2.1.52 | WP_004091030 | -
Largn c→co2 c+h2o c+phe L c | Largn c L-Arogenate → co2 c CO2 CO2 + phe L c L-Phenylalanine + h2o c H2O H2O | cytosol | 4.2.1.91, 4.2.1.51 | WP_004091077 | -
atp c+phe L c+trnaphe c→amp c+phetrna c+ppi c | trnaphe c TRNA(Phe) + phe L c L-Phenylalanine + atp c ATP C10H12N5O13P3 → amp c AMP C10H12N5O7P + phetrna c L-Phenylalanyl-tRNA(Phe) + ppi c Diphosphate | cytosol | 6.1.1.20 | WP_004090408 and WP_004090406 | -
2oxoadp c+lpam c→co2 c+S gtrdhdlp c | 2oxoadp c 2 Oxoadipate C6H6O5 + lpam_c_Lipoamide C8H15NOS2 → co2 c CO2 CO2 + S gtrdhdlp c S-Glutaryldihydrolipoamide | cytosol | - | WP_011097772 | -
lipidX2 c+u23ga2 c→h c+udp c+lipidAds2 c | lipidX2 c 2,3-Bis(3-hydroxyhexadecanoyl)-beta-D-glucosaminyl 1-phosphate + u23ga2 c UDP-2,3-bis(3-hydroxyhexadecanoyl)glucosamine → h c H+ + udp c UDP C9H11N2O12P2 + lipidAds2 c Lipid A Disaccharide (cyanobacterial) | cytosol | - | WP_004089337 | -
dhor S c+q8 c→orot c+q8h2 c | dhor S c (S)-Dihydroorotate + q8 c Ubiquinone-8 → q8h2 c Ubiquinol-8 + orot c Orotate C5H3N2O4 | cytosol | - | WP_004090333 | -
h2o c+4.0ppbng c→hmbil c+4.0nh4 c | 4 ppbng c Porphobilinogen + h2o c H2O H2O → hmbil c Hydroxymethylbilane + 4 nh4 c Ammonium | cytosol | 4.3.1.8, 2.5.1.61 | WP_004087310 | -